Path2Models BMID000000141341: Purine metabolism
Organism: Bordetella parapertussis (strain 12822 / ATCC BAA-587 / NCTC 13253)
88 reactions and 96 genes.
The model assigns no subsystems; reactions are grouped by the KEGG pathway of their KEGG reaction, so a group may be only a fragment of its pathway. Arrows are two-way because the pipeline did not curate directions.

- pyruvate + ATP <-> H(+) + ADP + phosphoenolpyruvate in the intracellular. ATP:pyruvate 2-O-phosphotransferase (EC 2.7.1.40), encoded by BPP3663 or BPP2858 or BPP1544 or MetaCyc_BPP3663_MONOMER.
- H(+) + pyruvate + GTP <-> H(+) + GDP(2-) + phosphoenolpyruvate in the intracellular. GTP:pyruvate 2-O-phosphotransferase (EC 2.7.1.40), encoded by BPP3663 or BPP2858.
- thioredoxin + GDP(2-) <-> thioredoxin disulfide + H2O + dGDP in the intracellular. 2'-Deoxyguanosine 5'-diphosphate:oxidized-thioredoxin 2'-oxidoreductase (EC 1.17.4.1), encoded by BPP3903 or BPP3904.
- dGDP + ADP <-> ATP + dGMP(2-) in the intracellular. ATP:dGMP phosphotransferase (EC 2.7.4.12, 2.7.4.8), encoded by BPP3005.
- H2O + dGMP(2-) <-> 2'-deoxyguanosine + phosphate in the intracellular. 2'-Deoxyguanosine 5'-monophosphate phosphohydrolase (EC 3.1.3.2, 3.1.3.31, 3.1.3.5, 3.1.3.6, 3.6.1.11), encoded by BPP0431 or BPP3057.
- H2O + dGTP(3-) <-> H(+) + triphosphate(4-) + 2'-deoxyguanosine in the intracellular. dGTP triphosphohydrolase (EC 3.1.5.1), encoded by BPP0073.
- H(+) + dGMP(2-) + ADP <-> ATP + 2'-deoxyguanosine in the intracellular. ATP:deoxyguanosine 5'-phosphotransferase (EC 2.7.1.113, 2.7.1.74), encoded by BPP0431 or BPP3057.
- H2O + dGTP(3-) <-> H(+) + diphosphate(3-) + dGMP(2-) in the intracellular. 2'-Deoxyguanosine 5'-triphosphate diphosphohydrolase (EC 3.5.4.25, 3.6.1.-, 3.6.1.19, 3.6.1.23, 3.6.1.55, 3.6.1.56), encoded by BPP2990.
- H2O + L-glutamine zwitterion + 5-phosphoribosyl diphosphate <-> diphosphate(3-) + 5-phosphonato-D-ribosylaminium(1-) + L-glutamate in the intracellular. 5-phosphoribosylamine:diphosphate phospho-alpha-D-ribosyltransferase (glutamate-amidating) (EC 2.4.2.14), encoded by BPP1522 or MetaCyc_BPP1522_MONOMER.
- H2O + 5'-xanthylate(2-) + ATP + L-glutamine zwitterion <-> 2 H(+) + diphosphate(3-) + GMP(3-) + AMP + L-glutamate in the intracellular. Xanthosine-5'-phosphate:L-glutamine amido-ligase (AMP-forming) (EC 6.3.4.1, 6.3.5.2), encoded by BPP1259 or MetaCyc_BPP0142_MONOMER or MetaCyc_BPP1259_MONOMER.
- H2O + ATP + L-glutamine zwitterion + N(2)-formyl-N(1)-(5-phospho-D-ribosyl)glycinamide(2-) <-> H(+) + 2-(Formamido)-N1-(5-prime-phosphoribosyl)acetamidine + ADP + L-glutamate + phosphate in the intracellular. 5'-Phosphoribosylformylglycinamide:L-glutamine amido-ligase (ADP-forming) (EC 6.3.5.3), encoded by BPP1242 or MetaCyc_BPP1242_MONOMER.
- H(+) + ATP + 2-(Formamido)-N1-(5-prime-phosphoribosyl)acetamidine <-> H(+) + 5-amino-1-(5-phosphonato-D-ribosyl)imidazol-3-ium + ADP + phosphate in the intracellular. 2-(Formamido)-N1-(5-phosphoribosyl)acetamidine cyclo-ligase (ADP-forming) (EC 6.3.3.1), encoded by BPP3625 or MetaCyc_BPP3625_MONOMER.
- 2 H(+) + 5-carboxylatoamino-1-(5-O-phosphonato-D-ribosyl)imidazole(3-) + ADP + phosphate <-> ATP + 5-amino-1-(5-phosphonato-D-ribosyl)imidazol-3-ium + bicarbonate in the intracellular. 5-amino-1-(5-phospho-D-ribosyl)imidazole:carbon-dioxide ligase (ADP-forming) (EC 6.3.4.18), encoded by BPP1199.
- 2 H(+) + 5-amino-1-(5-phosphonato-D-ribosyl)imidazole-4-carboxylate <-> CO(2) + 5-amino-1-(5-phosphonato-D-ribosyl)imidazol-3-ium in the intracellular. 1-(5-phospho-D-ribosyl)-5-amino-4-imidazolecarboxylate carboxy-lyase (EC 4.1.1.21), encoded by MetaCyc_BPP1198_MONOMER or MetaCyc_BPP1199_MONOMER.
- 2 H(+) + urea + H2O <-> CO(2) + 2 NH4(+) in the intracellular. Urea amidohydrolase (EC 3.5.1.5), encoded by BPP3855 or BPP3856 or BPP3858 or MetaCyc_BPP3855_MONOMER or MetaCyc_BPP3856_MONOMER or MetaCyc_BPP3858_MONOMER.
- 2 H(+) + H2O + (-)-ureidoglycolate <-> CO(2) + 2 NH4(+) + glyoxylate in the intracellular. (S)-ureidoglycolate amidohydrolase (decarboxylating) (EC 3.5.3.19), encoded by BPP0689 or MetaCyc_BPP0689_MONOMER.
- 2 H(+) + H2O + allantoate <-> CO(2) + NH4(+) + (S)-2-ureidoglycine in the intracellular. allantoate amidinohydrolase (decarboxylating) (EC 3.5.3.9), encoded by MetaCyc_BPP2428_MONOMER.
- H2O + (S)-2-ureidoglycine <-> NH4(+) + (-)-ureidoglycolate in the intracellular. Ureidoglycine aminohydrolase (EC 3.5.3.-, 3.5.3.9), no gene assigned.
- H(+) + H2O + 2'-deoxyadenosine <-> NH4(+) + 2'-deoxyinosine in the intracellular. Deoxyadenosine aminohydrolase (EC 3.5.4.17, 3.5.4.4), encoded by BPP1038 or MetaCyc_BPP1038_MONOMER.
- hypoxanthine + 2-deoxy-alpha-D-ribose 1-phosphate(2-) <-> phosphate + 2'-deoxyinosine in the intracellular. Deoxyinosine:orthophosphate ribosyltransferase (EC 2.4.2.1, 2.4.2.4), no gene assigned.
- H(+) + H2O + adenosine <-> NH4(+) + inosine in the intracellular. Adenosine aminohydrolase (EC 3.5.4.4), encoded by BPP1038 or MetaCyc_BPP1038_MONOMER.
- inosine + phosphate <-> IMP(2-) + H2O in the intracellular. Inosine 5'-monophosphate phosphohydrolase (EC 3.1.3.1, 3.1.3.31, 3.1.3.5), encoded by BPP0431 or BPP3057 or MetaCyc_BPP0431_MONOMER.
- H(+) + IMP(2-) + L-aspartate(1-) + GTP <-> 2 H(+) + GDP(2-) + N(6)-(1,2-dicarboxylatoethyl)-AMP(4-) + phosphate in the intracellular. IMP:L-aspartate ligase (GDP-forming) (EC 6.3.4.4), encoded by BPP2844 or MetaCyc_BPP2844_MONOMER.
- AMP + fumarate(2-) <-> N(6)-(1,2-dicarboxylatoethyl)-AMP(4-) in the intracellular. N6-(1,2-dicarboxyethyl)AMP AMP-lyase (fumarate-forming) (EC 4.3.2.2), encoded by BPP2506 or MetaCyc_BPP2506_MONOMER.
- H(+) + GMP(3-) + ATP <-> GDP(2-) + ADP in the intracellular. ATP:GMP phosphotransferase (EC 2.7.4.8), encoded by BPP3005 or MetaCyc_BPP3005_MONOMER.
- H(+) + guanosine 3',5'-bis(diphosphate) + H2O <-> diphosphate(3-) + GDP(2-) in the intracellular. guanosine-3',5'-bis(diphosphate) 3'-diphosphohydrolase (EC 3.1.7.2), encoded by BPP3007 or MetaCyc_BPP3007_MONOMER.
- A 3'-phosphopolynucleotide + phosphate <-> GDP(2-) + A 3'-phosphopolynucleotide in the intracellular. polyribonucleotide:phosphate guanylyltransferase (EC 2.7.7.8), encoded by BPP3431.
- A 3'-phosphopolynucleotide + phosphate <-> A 3'-phosphopolynucleotide + ADP in the intracellular. polyribonucleotide:phosphate adenylyltransferase (EC 2.7.7.8), encoded by BPP3431.
- ATP + A 3'-phosphopolynucleotide <-> diphosphate(3-) + A 3'-phosphopolynucleotide in the intracellular. ATP:polynucleotide adenylyltransferase (EC 2.7.7.19, 2.7.7.48, 2.7.7.6), encoded by BPP0014 or BPP0015 or BPP0057 or BPP3006.
- A 3'-phosphopolynucleotide + GTP <-> diphosphate(3-) + A 3'-phosphopolynucleotide in the intracellular. GTP:RNA guanylyltransferase (DNA-directed) (EC 2.7.7.48, 2.7.7.6), encoded by BPP0014 or BPP0015 or BPP0057 or BPP3006.
- ATP <-> diphosphate(3-) + 3',5'-cyclic AMP(1-) in the intracellular. ATP diphosphate-lyase (cyclizing; 3',5'-cyclic-AMP-forming) (EC 4.6.1.1), encoded by BPP0321 or MetaCyc_BPP0321_MONOMER.
- H2O + 3',5'-cyclic AMP(1-) <-> H(+) + AMP in the intracellular. adenosine 3',5'-phosphate 5'-nucleotidohydrolase (EC 3.1.4.17, 3.1.4.53), encoded by MetaCyc_BPP4345_MONOMER.
- diphosphate(3-) + DNA <-> dATP + DNA in the intracellular. Deoxyadenosine 5'-triphosphate:DNA deoxynucleotidyltransferase (DNA-directed) (EC 2.7.7.7), encoded by BPP1221 or BPP1560 or BPP1707 or BPP1729 or BPP1869 or BPP2401 or BPP3286 or BPP3831 or BPP4400.
- ATP + dADP <-> dATP + ADP in the intracellular. ATP:dADP phosphotransferase (EC 2.7.4.6), encoded by BPP2858 or BPP3663 or MetaCyc_BPP2858_MONOMER.
- pyruvate + dATP <-> H(+) + dADP + phosphoenolpyruvate in the intracellular. dATP:pyruvate 2-O-phosphotransferase (EC 2.7.1.40), encoded by BPP3663 or BPP2858.
- thioredoxin + ADP <-> thioredoxin disulfide + H2O + dADP in the intracellular. 2'-Deoxyadenosine 5'-diphosphate:oxidized-thioredoxin 2'-oxidoreductase (EC 1.17.4.1), encoded by BPP3903 or BPP3904.
- dADP + ADP <-> ATP + dAMP in the intracellular. ATP:dAMP phosphotransferase (EC 2.7.4.11, 2.7.4.3), encoded by BPP2560.
- H2O + dAMP <-> 2'-deoxyadenosine + phosphate in the intracellular. 2'-Deoxyadenosine 5'-monophosphate phosphohydrolase (EC 3.1.3.5), encoded by BPP0431 or BPP3057.
- H(+) + dAMP + ADP <-> ATP + 2'-deoxyadenosine in the intracellular. ATP:deoxyadenosine 5'-phosphotransferase (EC 2.7.1.74, 2.7.1.76), encoded by BPP0431 or BPP3057.
- adenine + 2-deoxy-alpha-D-ribose 1-phosphate(2-) <-> 2'-deoxyadenosine + phosphate in the intracellular. Deoxyadenosine:orthophosphate ribosyltransferase (EC 2.4.2.1, 2.4.2.4), no gene assigned.
- pyruvate + dGTP(3-) <-> H(+) + dGDP + phosphoenolpyruvate in the intracellular. dGTP:pyruvate 2-O-phosphotransferase (EC 2.7.1.40), encoded by BPP3663 or BPP2858.
- H(+) + ATP + dGDP <-> dGTP(3-) + ADP in the intracellular. ATP:dGDP phosphotransferase (EC 2.7.4.6), encoded by BPP2858 or BPP3663 or MetaCyc_BPP2858_MONOMER.
- diphosphate(3-) + DNA <-> dGTP(3-) + DNA in the intracellular. Deoxyguanosine 5'-triphosphate:DNA deoxynucleotidyltransferase (DNA-directed) (EC 2.7.7.7), encoded by BPP1221 or BPP1560 or BPP1707 or BPP1729 or BPP1869 or BPP2401 or BPP3286 or BPP3831 or BPP4400.
- adenine + 5-phosphoribosyl diphosphate <-> diphosphate(3-) + AMP in the intracellular. AMP:diphosphate phospho-D-ribosyltransferase (EC 2.4.2.7, 2.4.2.8), encoded by BPP4020 or MetaCyc_BPP4020_MONOMER.
- 2 H(+) + diphosphate(3-) + GMP(3-) + AMP <-> NH4(+) + 5'-xanthylate(2-) + ATP in the intracellular. Xanthosine-5'-phosphate:ammonia ligase (AMP-forming) (EC 6.3.4.1, 6.3.5.2), encoded by BPP1259 or MetaCyc_BPP1259_MONOMER.
- 2 H(+) + carbamoyl phosphate(2-) + ADP <-> CO(2) + NH4(+) + ATP in the intracellular. ATP:carbamate phosphotransferase (EC 2.7.2.2), no gene assigned.
- H(+) + NADH(2-) + 5'-xanthylate(2-) <-> IMP(2-) + H2O + NAD(+) in the intracellular. IMP:NAD+ oxidoreductase (EC 1.1.1.205), encoded by BPP1258 or MetaCyc_BPP1258_MONOMER.
- H2O + ITP(3-) <-> H(+) + diphosphate(3-) + IMP(2-) in the intracellular. Inosine 5'-triphosphate pyrophosphohydrolase (EC 3.6.1.-, 3.6.1.19, 3.6.1.8), encoded by BPP2990.
- IMP(2-) + H2O <-> 5-formamido-1-(5-phospho-D-ribosyl)imidazole-4-carboxamide(2-) in the intracellular. IMP 1,2-hydrolase (decyclizing) (EC 2.1.2.3, 3.5.4.10), encoded by BPP3566 or MetaCyc_BPP3566_MONOMER.
- 10-formyltetrahydrofolate(2-) + 5-amino-1-(5-phospho-D-ribosyl)imidazole-4-carboxamide(2-) <-> 5-formamido-1-(5-phospho-D-ribosyl)imidazole-4-carboxamide(2-) + (6S)-5,6,7,8-tetrahydrofolate in the intracellular. 10-Formyltetrahydrofolate:5'-phosphoribosyl-5-amino-4-imidazolecarboxamide formyltransferase (EC 2.1.2.3), encoded by BPP3566 or BPP1986 or BPP4027 or MetaCyc_BPP3566_MONOMER.
- ATP + 5-amino-1-(5-phospho-D-ribosyl)imidazole-4-carboxamide(2-) + formate <-> 5-formamido-1-(5-phospho-D-ribosyl)imidazole-4-carboxamide(2-) + ADP + phosphate in the intracellular. 5-formaminoimidazole-4-carboxamide-1-beta-D-ribofuranosyl 5'-monophosphate synthetase (EC 6.3.4.-), encoded by BPP3566.
- H(+) + N(2)-formyl-N(1)-(5-phospho-D-ribosyl)glycinamide(2-) + (6S)-5,6,7,8-tetrahydrofolate <-> 10-formyltetrahydrofolate(2-) + N(1)-(5-phospho-D-ribosyl)glycinamide(1-) in the intracellular. 10-Formyltetrahydrofolate:5'-phosphoribosylglycinamide formyltransferase (EC 2.1.2.2), encoded by BPP1986 or BPP4027 or BPP3566 or MetaCyc_BPP1986_MONOMER.
- H(+) + N(1)-(5-phospho-D-ribosyl)glycinamide(1-) + ADP + phosphate <-> glycine + ATP + 5-phosphonato-D-ribosylaminium(1-) in the intracellular. 5-Phospho-D-ribosylamine:glycine ligase (ADP-forming) (EC 6.3.4.13), encoded by BPP2421 or MetaCyc_BPP2421_MONOMER.
- H(+) + IMP(2-) + ADP <-> ATP + inosine in the intracellular. ATP:inosine 5'-phosphotransferase (EC 2.7.1.73), no gene assigned.
- hypoxanthine + alpha-D-ribose 1-phosphate(2-) <-> inosine + phosphate in the intracellular. inosine:phosphate alpha-D-ribosyltransferase (EC 2.4.2.1, 2.4.2.15, 2.4.2.44), no gene assigned.
- hypoxanthine + 5-phosphoribosyl diphosphate <-> diphosphate(3-) + IMP(2-) in the intracellular. IMP:diphosphate phospho-D-ribosyltransferase (EC 2.4.2.8), no gene assigned.
- H(+) + ATP + sulfate <-> diphosphate(3-) + adenosine 5'-phosphosulfate in the intracellular. ATP:sulfate adenylyltransferase (EC 2.7.7.4), encoded by BPP1660 or BPP1661 or MetaCyc_BPP1660_MONOMER or MetaCyc_BPP1661_MONOMER.
- H(+) + 3'-phosphoadenosine-5'-phosphosulfate + ADP <-> adenosine 5'-phosphosulfate + ATP in the intracellular. ATP:adenylylsulfate 3'-phosphotransferase (EC 2.7.1.25), encoded by MetaCyc_BPP1661_MONOMER.
- H2O + GTP <-> H(+) + diphosphate(3-) + GMP(3-) in the intracellular. GTP diphosphohydrolase (diphosphate-forming) (EC 3.5.4.25, 3.6.1.19, 3.6.1.55, 3.6.1.8, 3.6.1.9), encoded by BPP2990.
- guanosine + phosphate <-> GMP(3-) + H2O in the intracellular. Guanosine 5'-monophosphate phosphohydrolase (EC 3.1.3.1, 3.1.3.2, 3.1.3.25, 3.1.3.31, 3.1.3.5, 3.1.3.6, 3.6.1.11), encoded by BPP0431 or BPP3057 or MetaCyc_BPP0431_MONOMER.
- guanine + 5-phosphoribosyl diphosphate <-> diphosphate(3-) + GMP(3-) in the intracellular. GMP:diphosphate 5-phospho-alpha-D-ribosyltransferase (EC 2.4.2.22, 2.4.2.7, 2.4.2.8), encoded by BPP4020.
- H(+) + diphosphate(3-) + 5'-xanthylate(2-) <-> XTP(3-) + H2O in the intracellular. XTP pyrophosphohydrolase (EC 3.6.1.-, 3.6.1.19), encoded by BPP2990.
- dITP + H2O <-> H(+) + diphosphate(3-) + dIMP in the intracellular. 2'-Deoxyinosine-5'-triphosphate pyrophosphohydrolase (EC 3.6.1.-, 3.6.1.19), encoded by BPP2990.
- diphosphate(3-) + 3',5'-cyclic GMP(1-) <-> GTP in the intracellular. GTP diphosphate-lyase (cyclizing; 3',5'-cyclic-GMP-forming) (EC 4.6.1.1, 4.6.1.2), encoded by BPP0321.
- 5-phosphoribosyl diphosphate + 5-amino-4-imidazolecarboxyamide <-> diphosphate(3-) + 5-amino-1-(5-phospho-D-ribosyl)imidazole-4-carboxamide(2-) in the intracellular. 1-(5'-Phosphoribosyl)-5-amino-4-imidazolecarboxamide:pyrophosphate phosphoribosyltransferase (EC 2.4.2.7), encoded by BPP4020.
- (2S)-2-[5-amino-1-(5-O-phosphonato-beta-D-ribosyl)imidazole-4-carboxamido]succinate <-> 5-amino-1-(5-phospho-D-ribosyl)imidazole-4-carboxamide(2-) + fumarate(2-) in the intracellular. 1-(5'-Phosphoribosyl)-5-amino-4-(N-succinocarboxamide)-imidazole AMP-lyase (EC 4.3.2.2), encoded by BPP2506 or MetaCyc_BPP2506_MONOMER.
- H2O + 5'-xanthylate(2-) <-> xanthosine + phosphate in the intracellular. Xanthosine 5'-phosphate phosphohydrolase (EC 3.1.3.5), encoded by BPP0431 or BPP3057 or MetaCyc_BPP0431_MONOMER.
- H(+) + GTP + ADP <-> ATP + GDP(2-) in the intracellular. ATP:GDP phosphotransferase (EC 2.7.4.6, 2.7.4.8), encoded by BPP2858 or BPP3663 or MetaCyc_BPP2858_MONOMER.
- H2O + allantoate <-> urea + (-)-ureidoglycolate in the intracellular. Allantoate amidinohydrolase (EC 3.5.3.4), no gene assigned.
- H(+) + AMP + 5-phosphoribosyl diphosphate <-> ATP + D-ribose 5-phosphate in the intracellular. ATP:D-ribose-5-phosphate diphosphotransferase (EC 2.7.6.1), encoded by BPP0817 or MetaCyc_BPP0817_MONOMER.
- alpha-D-ribose 1-phosphate(2-) <-> D-ribose 5-phosphate in the intracellular. D-Ribose 1,5-phosphomutase (EC 5.4.2.2, 5.4.2.7), encoded by BPP0800.
- adenine + D-ribose 5-phosphate <-> AMP + H2O in the intracellular. AMP phosphoribohydrolase (EC 3.2.2.4), encoded by BPP3000 or MetaCyc_BPP3000_MONOMER.
- H2O + ADP-D-ribose <-> 2 H(+) + AMP + D-ribose 5-phosphate in the intracellular. ADP-ribose ribophosphohydrolase (EC 3.6.1.-, 3.6.1.13, 3.6.1.21, 3.6.1.53), encoded by BPP1810.
- H(+) + (2S)-2-[5-amino-1-(5-O-phosphonato-beta-D-ribosyl)imidazole-4-carboxamido]succinate + ADP + phosphate <-> ATP + L-aspartate(1-) + 5-amino-1-(5-phosphonato-D-ribosyl)imidazole-4-carboxylate in the intracellular. 1-(5-Phosphoribosyl)-5-amino-4-carboxyimidazole:L-aspartate ligase (ADP-forming) (EC 6.3.2.6), encoded by BPP1194 or MetaCyc_BPP1194_MONOMER.
- 5-amino-1-(5-phosphonato-D-ribosyl)imidazole-4-carboxylate <-> 5-carboxylatoamino-1-(5-O-phosphonato-D-ribosyl)imidazole(3-) in the intracellular. 5-carboxyamino-1-(5-phospho-D-ribosyl)imidazole carboxymutase (EC 5.4.99.18), encoded by BPP1198.
- ATP + ADP <-> ATP + ADP in the intracellular. ATP:ADP phosphatransferase (EC 2.4.2.12, 2.7.4.6, 3.6.4.10), encoded by BPP2858 or BPP3663.
- AMP + ATP <-> 2 ADP in the intracellular. ATP:AMP phosphotransferase (EC 2.7.4.3), encoded by BPP2560 or MetaCyc_BPP2560_MONOMER.
- H(+) + AMP + ADP <-> adenosine + ATP in the intracellular. ATP:adenosine 5'-phosphotransferase (EC 2.7.1.20, 2.7.1.74), encoded by BPP3913 or BPP0431 or BPP3057.
- adenosine + phosphate <-> AMP + H2O in the intracellular. Adenosine 5'-monophosphate phosphohydrolase (EC 3.1.3.1, 3.1.3.2, 3.1.3.31, 3.1.3.5, 3.1.3.6, 3.6.1.11, 3.6.1.5, 3.6.1.9), encoded by BPP0431 or BPP3057 or BPP3913 or MetaCyc_BPP0431_MONOMER.
- adenosine + phosphate <-> adenine + alpha-D-ribose 1-phosphate(2-) in the intracellular. Adenosine:phosphate alpha-D-ribosyltransferase (EC 2.4.2.1, 2.4.2.28), no gene assigned.
- guanine + alpha-D-ribose 1-phosphate(2-) <-> guanosine + phosphate in the intracellular. guanosine:phosphate alpha-D-ribosyltransferase (EC 2.4.2.1, 2.4.2.15), no gene assigned.
- H(+) + ATP + IDP <-> ITP(3-) + ADP in the intracellular. ATP:IDP phosphotransferase (EC 2.7.4.6), encoded by BPP2858.
- H2O + Allantoin <-> H(+) + allantoate in the intracellular. Allantoin amidohydrolase (EC 3.5.2.5), encoded by BPP1127 or MetaCyc_BPP1127_MONOMER.
- 2 H(+) + guanosine 3',5'-bis(diphosphate) + phosphate <-> H(+) + guanosine 3'-diphosphate 5'-triphosphate + H2O in the intracellular. guanosine 3'-diphosphate 5'-triphosphate 5'-phosphohydrolase (EC 3.6.1.11, 3.6.1.40), encoded by BPP2071 or MetaCyc_BPP2071_MONOMER.
- H(+) + AMP + guanosine 3'-diphosphate 5'-triphosphate <-> ATP + GTP in the intracellular. ATP:GTP 3'-diphosphotransferase (EC 2.7.6.5), encoded by MetaCyc_BPP3007_MONOMER.
- 2 H(+) + 2 ADP <-> P(1),P(4)-bis(5'-adenosyl) tetraphosphate(4-) + H2O in the intracellular. P1,P4-bis(5'-adenosyl)-tetraphosphate nucleotidebisphosphohydrolase (EC 3.6.1.41), encoded by BPP3927 or MetaCyc_BPP3927_MONOMER.
- dIDP + ATP <-> dITP + ADP in the intracellular. ATP:dIDP phosphotransferase (EC 2.7.4.6), encoded by BPP2858.
- H2O + ATP <-> H(+) + ADP + phosphate in the intracellular. ATP phosphohydrolase (EC 3.6.3.6), encoded by MetaCyc_BPP1990_MONOMER or MetaCyc_BPP2472_MONOMER or MetaCyc_BPP3245_MONOMER.

Genes: BPP3663, BPP2858, BPP1544, MetaCyc_BPP3663_MONOMER, BPP0817, MetaCyc_BPP0817_MONOMER, BPP0800, BPP3903, BPP3904, BPP1522, MetaCyc_BPP1522_MONOMER, BPP2421, MetaCyc_BPP2421_MONOMER, BPP1986, BPP4027, BPP3566, MetaCyc_BPP1986_MONOMER, BPP3625, MetaCyc_BPP3625_MONOMER, MetaCyc_BPP3566_MONOMER, BPP2506, MetaCyc_BPP2506_MONOMER, BPP1194, MetaCyc_BPP1194_MONOMER, BPP3431, BPP0321, MetaCyc_BPP0321_MONOMER, BPP0014, BPP0015, BPP0057, BPP3006, BPP1221, BPP1560, BPP1707, BPP1729, BPP1869, BPP2401, BPP3286, BPP3831, BPP4400, MetaCyc_BPP2858_MONOMER, BPP2560, MetaCyc_BPP2560_MONOMER, BPP2844, MetaCyc_BPP2844_MONOMER, BPP0431, BPP3057, BPP3913, MetaCyc_BPP0431_MONOMER, BPP4020, MetaCyc_BPP4020_MONOMER, BPP1038, MetaCyc_BPP1038_MONOMER, BPP3000, MetaCyc_BPP3000_MONOMER, BPP1258, MetaCyc_BPP1258_MONOMER, BPP1259, MetaCyc_BPP1259_MONOMER, MetaCyc_BPP0142_MONOMER, BPP3005, MetaCyc_BPP3005_MONOMER, BPP1127, MetaCyc_BPP1127_MONOMER, BPP3855, BPP3856, BPP3858, MetaCyc_BPP3855_MONOMER, MetaCyc_BPP3856_MONOMER, MetaCyc_BPP3858_MONOMER, BPP0689, MetaCyc_BPP0689_MONOMER, BPP3007, MetaCyc_BPP3007_MONOMER, BPP2071, MetaCyc_BPP2071_MONOMER, BPP3927, MetaCyc_BPP3927_MONOMER, BPP1660, BPP1661, MetaCyc_BPP1660_MONOMER, MetaCyc_BPP1661_MONOMER, BPP1242, MetaCyc_BPP1242_MONOMER, BPP2990, BPP0073, BPP1810, BPP1199, BPP1198, MetaCyc_BPP1990_MONOMER, MetaCyc_BPP2472_MONOMER, MetaCyc_BPP3245_MONOMER, MetaCyc_BPP1198_MONOMER, MetaCyc_BPP1199_MONOMER, MetaCyc_BPP2428_MONOMER, MetaCyc_BPP4345_MONOMER